One subsystem of AGORA2 Escherichia coli 83972, a genome-scale metabolic model of Escherichia coli 83972, version 2.01: 32 reactions and 40 genes.

- 2 isobutyryl-CoA(4-) + O2 => 2 2-Methylprop-2-enoyl-CoA + 2 H2O in the cytosol. acyl-CoA dehydrogenase (Isobutiryl-CoA) (EC 1.3.8.1), encoded by HMPREF0358_RS11000.
- L-2-aminoadipate(1-) + 3 ATP + L-cysteine + H2O + L-valine <=> 3 AMP + delta(L-2-Aminoadipyl)-L-cysteinyl-D-valine + 3 H+ + 3 Diphosphate in the cytosol. L-2-aminohexanedioate:L-cysteine:L-valine ligase (AMP-forming, valine-inverting), encoded by WP_000593255.1.
- L-leucine <=> (3R)-beta-Leucine in the cytosol. (2S)-alpha-Leucine 2,3-aminomutase, encoded by HMPREF0358_RS04400.
- (R)-2,3-Dihydroxy-3-methylbutanoate => 3-methyl-2-oxobutanoate + H2O in the cytosol. dihydroxy-acid dehydratase (2,3-dihydroxy-3-methylbutanoate) (EC 4.2.1.9), encoded by 525281.3.4907.peg.
- 3-Carboxy-3-hydroxy-4-methylpentanoate + CoA + H+ <=> 3-methyl-2-oxobutanoate + Acetyl-CoA + H2O in the cytosol. 3-methyl-2-oxobutanoate synthase (EC 2.3.3.13, 4.1.3.12), encoded by 525281.3.1193.peg.
- 2-Oxoglutarate + L-valine <=> 3-methyl-2-oxobutanoate + L-glutamate in the cytosol. Valine Transaminase (EC 2.6.1.42, 2.6.1.6), encoded by 525281.3.4908_18.peg.
- Pyruvate + L-valine <=> 3-methyl-2-oxobutanoate + L-alanine in the cytosol. Valine-pyruvate aminotransferase, reversible (EC 2.6.1.66), encoded by 525281.3.3031.peg.
- 2-Oxoglutarate + L-isoleucine <=> 3-methyl-2-oxopentanoate + L-glutamate in the cytosol. Isoleucine Transaminase (EC 2.6.1.42), encoded by 525281.3.4908_18.peg.
- 3-methyl-2-oxopentanoate + CoA + NAD+ => 2-methylbutanoyl-CoA(4-) + CO2 + NADH in the cytosol. 2-oxoisovalerate dehydrogenase (acylating; 3-methyl-2-oxopentanoate) (EC 1.2.1.25), no gene assigned.
- 2 2-methylbutanoyl-CoA(4-) + O2 => 2 2-methylcrotonoyl-CoA(4-) + 2 H2O in the cytosol. (S)-2-methylbutanoyl-CoA:oxygen 2,3-oxidoreductase (EC 1.3.8.1), encoded by HMPREF0358_RS11000.
- 2-Oxoglutarate + L-leucine <=> 4-methyl-2-oxopentanoate + L-glutamate in the cytosol. Leucine Transaminase (EC 2.6.1.42, 2.6.1.6, 2.6.1.67), encoded by 525281.3.4908_18.peg.
- 4-methyl-2-oxopentanoate + CoA + NAD+ <=> CO2 + Isovaleryl-CoA + NADH in the cytosol. 2-oxoisovalerate dehydrogenase (acylating; 4-methyl-2-oxopentaoate) (EC 1.2.1.25), no gene assigned.
- 3-hydroxy-2-methylpropanoate + NAD+ => 2-methyl-3-oxopropanoate + H+ + NADH in the cytosol. 3 hydroxyisobutyrate dehydrogenase (EC 1.1.1.31), encoded by HMPREF0358_RS04045 or HMPREF0358_RS00880.
- D-erythro-3-Methylmalate + NAD+ => 2-Oxobutanoate + CO2 + NADH in the cytosol. (2R,3S)-3-methylmalate:NAD+ oxidoreductase, encoded by 525281.3.1194.peg.
- 2-Oxobutanoate + Hydroxy ethyl Thiamin diphosphate <=> (S)-2-Aceto-2-hydroxybutanoate + Thiamine diphosphate in the cytosol. (S)-2-Aceto-2-hydroxybutanoate pyruvate-lyase (carboxylating) (EC 2.2.1.6), encoded by 525281.3.1189_7.peg or 525281.3.1190_6.peg or 525281.3.3173_7.peg or 525281.3.3174_6.peg or 525281.3.4772_7.peg or 525281.3.4909_7.peg or 525281.3.4910_6.peg.
- (S)-2-Aceto-2-hydroxybutanoate <=> (R)-3-Hydroxy-3-methyl-2-oxopentanoate in the cytosol. (S)-2-Aceto-2-hydroxybutanoate isomerase (EC 1.1.1.86, 5.4.99.3), encoded by (WP_000024951.1 or HMPREF0358_RS00410) or (WP_000024951.1 or HMPREF0358_RS00410).
- (R)-2,3-Dihydroxy-3-methylpentanoate + NADP+ <=> (R)-3-Hydroxy-3-methyl-2-oxopentanoate + H+ + NADPH in the cytosol. (R)-2,3-Dihydroxy-3-methylpentanoate:NADP+ oxidoreductase (EC 1.1.1.86), encoded by (WP_000024951.1 or HMPREF0358_RS00410) or (HMPREF0358_RS00410 or WP_000024951.1).
- (S)-2-Aceto-2-hydroxybutanoate + H+ + NADPH <=> (R)-2,3-Dihydroxy-3-methylpentanoate + NADP+ in the cytosol. ketol-acid reductoisomerase (2-Acetolactate) (EC 1.1.1.86), encoded by 525281.3.4904.peg.
- (R)-2,3-Dihydroxy-3-methylpentanoate => 3-methyl-2-oxopentanoate + H2O in the cytosol. Dihydroxy-acid dehydratase (2,3-dihydroxy-3-methylpentanoate) (EC 4.2.1.9), encoded by 525281.3.4907.peg.
- H+ + Pyruvate + Thiamine diphosphate => CO2 + Hydroxy ethyl Thiamin diphosphate in the cytosol. pyruvatethiamin diphosphate acetaldehydetransferase (EC 2.2.1.6), encoded by ((WP_001252744.1 or HMPREF0358_RS01050 or HMPREF0358_RS00385 or HMPREF0358_RS08595 or HMPREF0358_RS17905 or HMPREF0358_RS0125310) and (HMPREF0358_RS08590 or HMPREF0358_RS00380 or HMPREF0358_RS17900)) or HMPREF0358_RS18095 or (WP_000751634.1 or WP_001315617.1 or WP_000168476.1).
- (S)-2-Acetolactate + Thiamine diphosphate <=> Hydroxy ethyl Thiamin diphosphate + Pyruvate in the cytosol. 2-Acetolactate pyruvate-lyase (carboxylating) (EC 2.2.1.6), encoded by 525281.3.1189_7.peg or 525281.3.1190_6.peg or 525281.3.3173_7.peg or 525281.3.3174_6.peg or 525281.3.4772_7.peg or 525281.3.4909_7.peg or 525281.3.4910_6.peg.
- H+ + 2 Pyruvate => (S)-2-Acetolactate + CO2 in the cytosol. acetolactate synthase (EC 2.2.1.6), encoded by WP_000751634.1 or WP_001315617.1 or WP_000168476.1.
- (S)-2-Acetolactate <=> 2-Oxo-3-hydroxyisovalerate in the cytosol. (S)-2-Acetolactate isomerase (EC 5.4.99.3, 1.1.1.86), encoded by 525281.3.4904.peg.
- (R)-2,3-Dihydroxy-3-methylbutanoate + NADP+ <=> 2-Oxo-3-hydroxyisovalerate + H+ + NADPH in the cytosol. ketol-acid reductoisomerase (2,3-dihydroxy-3-methylbutanoate) (EC 1.1.1.86), encoded by 525281.3.4904.peg.
- (R)-2,3-Dihydroxy-3-methylbutanoate + NADP+ <=> (S)-2-Acetolactate + H+ + NADPH in the cytosol. ketol-acid reductoisomerase (2,3-dihydroxy-3-methylbutanoate) (EC 1.1.1.86), encoded by 525281.3.4904.peg.
- S-Acetyldihydrolipoamide + Thiamine diphosphate => Hydroxy ethyl Thiamin diphosphate + lipoamide in the cytosol. Lipoamide synthase (EC 1.2.4.1), encoded by HMPREF0358_RS18095.
- 3-Carboxy-2-hydroxy-4-methylpentanoate + NAD+ <=> 3-Carboxy-4-methyl-2-oxopentanoate + H+ + NADH in the cytosol. 3-isopropylmalate dehydrogenase (EC 1.1.1.85), encoded by 525281.3.1194.peg.
- 3-Carboxy-4-methyl-2-oxopentanoate + H+ => 4-methyl-2-oxopentanoate + CO2 in the cytosol. 2-Oxo-4-methyl-3-carboxypentanoate decarboxylation (EC 1.1.1.85), no gene assigned.
- 3-Carboxy-2-hydroxy-4-methylpentanoate <=> 2-Isopropylmaleate + H2O in the cytosol. 3-isopropylmalate dehydratase (EC 4.2.1.33), encoded by 525281.3.1195_15.peg or 525281.3.1196_16.peg.
- 2-Isopropylmaleate + H2O <=> 3-Carboxy-3-hydroxy-4-methylpentanoate in the cytosol. 2-isopropylmalate hydratase (EC 4.2.1.33), encoded by 525281.3.1195_15.peg or 525281.3.1196_16.peg.
- 2-methylacetoacetyl-CoA(4-) + CoA => Acetyl-CoA + Propanoyl-CoA in the cytosol. 2-Methylacetyl-CoA thiolase (EC 2.3.1.16), encoded by HMPREF0358_RS04040 or HMPREF0358_RS00875 or WP_000531944.1 or WP_000438745.1.
- L-erythro-3-Methylmalyl-CoA <=> H2O + H+ + Mesaconyl-CoA in the cytosol. (2R,3S)-2-methylmalyl-CoA hydro-lyase (2-methylfumaryl-CoA-forming), encoded by HMPREF0358_RS00880 or WP_001059069.1 or HMPREF0358_RS04045.

Genes: WP_000024951.1, HMPREF0358_RS00410, 525281.3.1193.peg, 525281.3.1189_7.peg, 525281.3.1190_6.peg, 525281.3.3173_7.peg, 525281.3.3174_6.peg, 525281.3.4772_7.peg, 525281.3.4909_7.peg, 525281.3.4910_6.peg, WP_000751634.1, WP_001315617.1, WP_000168476.1, WP_001252744.1, HMPREF0358_RS01050, HMPREF0358_RS00385, HMPREF0358_RS08595, HMPREF0358_RS17905, HMPREF0358_RS0125310, HMPREF0358_RS08590, HMPREF0358_RS00380, HMPREF0358_RS17900, HMPREF0358_RS18095, HMPREF0358_RS11000, WP_000593255.1, 525281.3.4904.peg, HMPREF0358_RS04400, 525281.3.4907.peg, HMPREF0358_RS04045, HMPREF0358_RS00880, 525281.3.4908_18.peg, 525281.3.1194.peg, 525281.3.1195_15.peg, 525281.3.1196_16.peg, HMPREF0358_RS04040, HMPREF0358_RS00875, WP_000531944.1, WP_000438745.1, WP_001059069.1, 525281.3.3031.peg

Subsystem: Valine, leucine, and isoleucine metabolism